One subsystem of Shigella flexneri 2a str. 2457T_GCF_000007405.1.seed (wupeng1998/PEAR), a genome-scale metabolic model of Shigella flexneri 2a str. 2457T: 24 reactions and 29 genes.
The model file names no subsystems; reactions are grouped by the subsystem or pathway that their identifiers have in BiGG, VMH, KEGG or MetaCyc, so a group may be only a fragment of its pathway.

reaction | equation | compartment | EC | gene rule | PMID
ATP:L-aspartate 4-phosphotransferase | ATP + L-Aspartate ⇌ ADP + 4-Phospho-L-aspartate | cytosol | 2.7.2.4 | WP_000110746.1 or WP_001264716.1 or WP_001290322.1 | -
L-Aspartate-4-semialdehyde:NADP+ oxidoreductase (phosphorylating) | NADPH + H+ + 4-Phospho-L-aspartate → NADP + Phosphate + L-Aspartate4-semialdehyde | cytosol | 1.2.1.11 | WP_000799956.1 | -
L-Homoserine:NAD+ oxidoreductase | NAD + L-Homoserine ⇌ NADH + H+ + L-Aspartate4-semialdehyde | cytosol | 1.1.1.3 | WP_000110746.1 or WP_001264716.1 | -
L-Homoserine:NADP+ oxidoreductase | NADP + L-Homoserine ⇌ NADPH + H+ + L-Aspartate4-semialdehyde | cytosol | 1.1.1.3 | WP_000110746.1 or WP_001264716.1 | -
ATP:L-homoserine O-phosphotransferase | ATP + L-Homoserine → ADP + H+ + O-Phospho-L-homoserine | cytosol | 2.7.1.39 | WP_000241642.1 | -
O-phospho-L-homoserine phosphate-lyase (adding water;L-threonine-forming) | H2O + O-Phospho-L-homoserine → Phosphate + L-Threonine | cytosol | 4.2.3.1, 4.2.99.2 | WP_000781046.1 | -
L-threonine ammonia-lyase (2-oxobutanoate-forming) | L-Threonine → NH3 + 2-Oxobutyrate | cytosol | 4.3.1.19 | WP_000548347.1 or WP_000785599.1 | -
L-Threonine:NAD+ oxidoreductase | NAD + L-Threonine ⇌ NADH + H+ + L-2-Amino-acetoacetate | cytosol | 1.1.1.103 | WP_000646014.1 | -
L-threonine acetaldehyde-lyase (glycine-forming) | L-Threonine ⇌ Glycine + Acetaldehyde | cytosol | 4.1.2.5 | WP_000566370.1 | -
5,10-Methylenetetrahydrofolate:glycine hydroxymethyltransferase | H2O + Glycine + 5-10-Methylenetetrahydrofolate ⇌ L-Serine + Tetrahydrofolate | cytosol | 2.1.2.1 | WP_000919159.1 | -
L-serine ammonia-lyase | L-Serine → NH3 + Pyruvate | cytosol | 4.2.1.13, 4.3.1.17, 4.3.1.19 | ((WP_000622110.1 or WP_000624314.1 or WP_000626404.1) and (WP_000622110.1 or WP_000624314.1 or WP_000626404.1)) or WP_000548347.1 or WP_000785599.1 | -
L-serine hydro-lyase [adding 1-C-(indol-3-yl)glycerol 3-phosphate; L-tryptophan and glyceraldehyde-3-phosphate-forming] | L-Serine + Indoleglycerol phosphate → H2O + L-Tryptophan + Glyceraldehyde3-phosphate | cytosol | 4.2.1.20 | WP_000209520.1 and WP_000443067.1 | -
L-serine hydro-lyase (adding homocysteine; L-cystathionine-forming) | L-Serine + Homocysteine → H2O + (2R)-2-azaniumyl-4-{[(2R)-2-azaniumyl-2-carboxylatoethyl]sulfanyl}butanoate | cytosol | 4.2.1.22 | - | -
CYSTAGLY-RXN | H2O + (2R)-2-azaniumyl-4-{[(2R)-2-azaniumyl-2-carboxylatoethyl]sulfanyl}butanoate → NH3 + L-Cysteine + 2-Oxobutyrate | cytosol | - | - | -
S-aminomethyldihydrolipoylprotein:(6S)-tetrahydrofolate aminomethyltransferase (ammonia-forming) | Tetrahydrofolate + S-Aminomethyldihydrolipoylprotein → NH3 + 5-10-Methylenetetrahydrofolate + Dihydrolipolprotein | cytosol | 2.1.2.10 | WP_001295377.1 and WP_000068718.1 | -
dihydrolipoylprotein:NAD+ oxidoreductase | NAD + Dihydrolipolprotein ⇌ NADH + H+ + Lipoylprotein | cytosol | 1.8.1.4 | WP_000102485.1 | -
glycine:lipoylprotein oxidoreductase (decarboxylating and acceptor-aminomethylating) | Glycine + H+ + Lipoylprotein → CO2 + S-Aminomethyldihydrolipoylprotein | cytosol | 1.4.4.2 | WP_000195082.1 | -
L-Allothreonine acetaldehyde-lyase | L-Allothreonine ⇌ Glycine + Acetaldehyde | cytosol | 4.1.2.48, 4.1.2.49, 4.1.2.5 | WP_000566370.1 | -
Acetyl-CoA:glycine C-acetyltransferase | Acetyl-CoA + Glycine → CoA + L-2-Amino-acetoacetate | cytosol | 2.3.1.29 | WP_001213834.1 | -
O-phospho-L-serine phosphohydrolase | H2O + phosphoserine → Phosphate + L-Serine | cytosol | 3.1.3.3 | WP_001132955.1 | -
3-Phospho-D-glycerate:NAD+ 2-oxidoreductase | NAD + 3-Phosphoglycerate ⇌ NADH + H+ + 3-Phosphonooxypyruvate | cytosol | 1.1.1.95 | WP_001151604.1 | -
3-Phosphoserine:2-oxoglutarate aminotransferase | 2-Oxoglutarate + phosphoserine ⇌ L-Glutamate + 3-Phosphonooxypyruvate | cytosol | 2.6.1.52 | WP_000057149.1 | -
D-serine ammonia-lyase | D-Serine → NH3 + Pyruvate | cytosol | 4.3.1.18 | WP_000426457.1 | -
choline dehydrogenase | NAD + Choline ⇌ NADH + H+ + Betaine aldehyde | cytosol | 1.1.1.1 | WP_000301647.1 or WP_000168706.1 or WP_001299662.1 or WP_000845079.1 | -

Genes: WP_000622110.1, WP_000624314.1, WP_000626404.1, WP_000548347.1, WP_000785599.1, WP_000102485.1, WP_000110746.1, WP_001264716.1, WP_001290322.1, WP_000919159.1, WP_000799956.1, WP_000241642.1, WP_001132955.1, WP_000781046.1, WP_000195082.1, WP_001151604.1, WP_001295377.1, WP_000068718.1, WP_000646014.1, WP_000426457.1, WP_000566370.1, WP_000301647.1, WP_000168706.1, WP_001299662.1, WP_000845079.1, WP_000209520.1, WP_000443067.1, WP_001213834.1, WP_000057149.1

Subsystem: Glycine, serine and threonine metabolism